One subsystem of SRR9206330.asm1 (Gibbons-Lab/2021_microbiome_course_data), a genome-scale metabolic model of an organism or community that the file does not name: 3 reactions and 2 genes.
The model file names no subsystems; reactions are grouped by the subsystem or pathway that their identifiers have in BiGG, VMH, KEGG or MetaCyc, so a group may be only a fragment of its pathway.

reaction | equation | compartment | EC | gene rule | PMID
Branched-chain-amino-acid transaminase | (S)-3-Methyl-2-oxopentanoate + L-Glutamate <=> 2-Oxoglutarate + L-Isoleucine | cytosol | - | k141_92_68 | -
OIVD2E | (S)-3-Methyl-2-oxopentanoate + CoA + 4 H+ + NAD+ => CO2 + 2-methylbutanoyl-CoA + NADH | cytosol | - | - | -
VOR2bE | 3-Methyl-2-oxobutanoate + CoA + Oxidized ferredoxin => CO2 + Reduced ferredoxin + H+ + Isobutyryl-CoA | cytosol | - | k141_239_124 | -

Subsystem: Stickland Reaction